A KEGG organism pathway
Organism: Chlorobium phaeovibrioides (Prokaryotes > Bacteria > Chlorobiota > Chlorobium)
Genes are placed on KEGG's reference pathway by orthology. The organism may not use every step.

Reaction sequence 1:
(1) Pyruvate => (S)-2-Acetolactate. (S)-2-Acetolactate + CO2 <=> 2 Pyruvate (R00226, EC 2.2.1.6). Catalysed by acetolactate synthase I/II/III large subunit: Cvib_1170; acetolactate synthase I/III small subunit: Cvib_1171.
(2) (S)-2-Acetolactate <=> 3-Hydroxy-3-methyl-2-oxobutanoic acid (R05071, EC 1.1.1.86). Catalysed by ketol-acid reductoisomerase: Cvib_1172.
(3) 3-Hydroxy-3-methyl-2-oxobutanoic acid => (R)-2,3-Dihydroxy-3-methylbutanoate. (R)-2,3-Dihydroxy-3-methylbutanoate + NADP+ <=> 3-Hydroxy-3-methyl-2-oxobutanoic acid + NADPH + H+ (R04440, EC 1.1.1.86). Catalysed by ketol-acid reductoisomerase: Cvib_1172.
- Alternative to steps 2-3: (S)-2-Acetolactate => (R)-2,3-Dihydroxy-3-methylbutanoate. (R)-2,3-Dihydroxy-3-methylbutanoate + NADP+ <=> (S)-2-Acetolactate + NADPH + H+ (R04439, EC 1.1.1.86). Catalysed by ketol-acid reductoisomerase: Cvib_1172.
(4) (R)-2,3-Dihydroxy-3-methylbutanoate => 3-Methyl-2-oxobutanoic acid. (R)-2,3-Dihydroxy-3-methylbutanoate <=> 3-Methyl-2-oxobutanoic acid + H2O (R04441, EC 4.2.1.9). Catalysed by dihydroxy-acid dehydratase: Cvib_1169.
(5) 3-Methyl-2-oxobutanoic acid <=> L-Valine. L-Valine + 2-Oxoglutarate <=> 3-Methyl-2-oxobutanoic acid + L-Glutamate (R01214, EC 2.6.1.42). Catalysed by branched-chain amino acid aminotransferase: Cvib_1391.
(6) New starting compound: 2-Oxobutanoate => (S)-2-Aceto-2-hydroxybutanoate. Pyruvate + 2-Oxobutanoate <=> (S)-2-Aceto-2-hydroxybutanoate + CO2 (R08648, EC 2.2.1.6). Catalysed by acetolactate synthase I/II/III large subunit: Cvib_1170; acetolactate synthase I/III small subunit: Cvib_1171.
(7) (S)-2-Aceto-2-hydroxybutanoate <=> (R)-3-Hydroxy-3-methyl-2-oxopentanoate (R05069, EC 1.1.1.86). Catalysed by ketol-acid reductoisomerase: Cvib_1172.
(8) (R)-3-Hydroxy-3-methyl-2-oxopentanoate => (R)-2,3-Dihydroxy-3-methylpentanoate. (R)-2,3-Dihydroxy-3-methylpentanoate + NADP+ <=> (R)-3-Hydroxy-3-methyl-2-oxopentanoate + NADPH + H+ (R05068, EC 1.1.1.86). Catalysed by ketol-acid reductoisomerase: Cvib_1172.
(9) (R)-2,3-Dihydroxy-3-methylpentanoate => (S)-3-Methyl-2-oxopentanoic acid. (R)-2,3-Dihydroxy-3-methylpentanoate <=> (S)-3-Methyl-2-oxopentanoic acid + H2O (R05070, EC 4.2.1.9). Catalysed by dihydroxy-acid dehydratase: Cvib_1169.
(10) (S)-3-Methyl-2-oxopentanoic acid <=> L-Isoleucine. L-Isoleucine + 2-Oxoglutarate <=> (S)-3-Methyl-2-oxopentanoic acid + L-Glutamate (R02199, EC 2.6.1.42). Catalysed by branched-chain amino acid aminotransferase: Cvib_1391.

Reaction sequence 2:
(1) Chorismate => Anthranilate. Chorismate + Ammonia <=> Anthranilate + Pyruvate + H2O (R00985, EC 4.1.3.27). Catalysed by anthranilate synthase component I: Cvib_1279; anthranilate synthase component II: Cvib_0415. Alternatively: Chorismate + L-Glutamine <=> Anthranilate + Pyruvate + L-Glutamate (R00986, EC 4.1.3.27). Catalysed by anthranilate synthase component I: Cvib_1279; anthranilate synthase component II: Cvib_0415.
(2) Anthranilate => N-(5-Phospho-D-ribosyl)anthranilate. N-(5-Phospho-D-ribosyl)anthranilate + Diphosphate <=> Anthranilate + 5-Phospho-alpha-D-ribose 1-diphosphate (R01073, EC 2.4.2.18). Catalysed by anthranilate phosphoribosyltransferase: Cvib_0811, Cvib_1394.
(3) N-(5-Phospho-D-ribosyl)anthranilate <=> 1-(2-Carboxyphenylamino)-1-deoxy-D-ribulose 5-phosphate (R03509, EC 5.3.1.24). Catalysed by phosphoribosylanthranilate isomerase: Cvib_1123.
(4) 1-(2-Carboxyphenylamino)-1-deoxy-D-ribulose 5-phosphate => Indoleglycerol phosphate. 1-(2-Carboxyphenylamino)-1-deoxy-D-ribulose 5-phosphate <=> Indoleglycerol phosphate + CO2 + H2O (R03508, EC 4.1.1.48). Catalysed by indole-3-glycerol phosphate synthase: Cvib_1439.
(5) Indoleglycerol phosphate => L-Tryptophan. L-Serine + Indoleglycerol phosphate <=> L-Tryptophan + D-Glyceraldehyde 3-phosphate + H2O (R02722, EC 4.2.1.20). Catalysed by tryptophan synthase alpha chain: Cvib_0589; tryptophan synthase beta chain: Cvib_0579; tryptophan synthase beta chain: Cvib_1577.

Reaction sequence 3:
(1) L-Aspartate => 4-Phospho-L-aspartate. ATP + L-Aspartate <=> ADP + 4-Phospho-L-aspartate (R00480, EC 2.7.2.4). Catalysed by aspartate kinase: Cvib_1702; bifunctional aspartokinase / homoserine dehydrogenase 1: Cvib_1626.
(2) 4-Phospho-L-aspartate => L-Aspartate 4-semialdehyde. L-Aspartate 4-semialdehyde + Orthophosphate + NADP+ <=> 4-Phospho-L-aspartate + NADPH + H+ (R02291, EC 1.2.1.11). Catalysed by aspartate-semialdehyde dehydrogenase: Cvib_0342.
(3) L-Aspartate 4-semialdehyde => L-Homoserine. L-Homoserine + NAD+ <=> L-Aspartate 4-semialdehyde + NADH + H+ (R01773, EC 1.1.1.3). Catalysed by bifunctional aspartokinase / homoserine dehydrogenase 1: Cvib_1626. Alternatively: L-Homoserine + NADP+ <=> L-Aspartate 4-semialdehyde + NADPH + H+ (R01775, EC 1.1.1.3). Catalysed by bifunctional aspartokinase / homoserine dehydrogenase 1: Cvib_1626.
(4) L-Homoserine => O-Phospho-L-homoserine. ATP + L-Homoserine <=> ADP + O-Phospho-L-homoserine (R01771, EC 2.7.1.39). Catalysed by homoserine kinase: Cvib_1629.
(5) O-Phospho-L-homoserine => L-Threonine. O-Phospho-L-homoserine + H2O <=> L-Threonine + Orthophosphate (R01466, EC 4.2.3.1). Catalysed by threonine synthase: Cvib_1630.

Reaction sequence 4:
(1) L-Glutamate => N-Acetyl-L-glutamate. Acetyl-CoA + L-Glutamate <=> CoA + N-Acetyl-L-glutamate (R00259, EC 2.3.1.1). Catalysed by amino-acid N-acetyltransferase: Cvib_0232; glutamate N-acetyltransferase / amino-acid N-acetyltransferase: Cvib_0878.
(2) N-Acetyl-L-glutamate => N-Acetyl-L-glutamate 5-phosphate. ATP + N-Acetyl-L-glutamate <=> ADP + N-Acetyl-L-glutamate 5-phosphate (R02649, EC 2.7.2.8). Catalysed by acetylglutamate kinase: Cvib_0879.
(3) N-Acetyl-L-glutamate 5-phosphate => N-Acetyl-L-glutamate 5-semialdehyde. N-Acetyl-L-glutamate 5-semialdehyde + Orthophosphate + NADP+ <=> N-Acetyl-L-glutamate 5-phosphate + NADPH + H+ (R03443, EC 1.2.1.38). Catalysed by N-acetyl-gamma-glutamyl-phosphate reductase: Cvib_0877.
(4) N-Acetyl-L-glutamate 5-semialdehyde => N-Acetylornithine. N-Acetylornithine + 2-Oxoglutarate <=> N-Acetyl-L-glutamate 5-semialdehyde + L-Glutamate (R02283, EC 2.6.1.11). Catalysed by acetylornithine/N-succinyldiaminopimelate aminotransferase: Cvib_1374.
(5) N-Acetylornithine => L-Ornithine. N-Acetylornithine + L-Glutamate <=> L-Ornithine + N-Acetyl-L-glutamate (R02282, EC 2.3.1.35). Catalysed by glutamate N-acetyltransferase / amino-acid N-acetyltransferase: Cvib_0878.

Reaction sequence 5:
(1) D-Fructose 6-phosphate + D-Glyceraldehyde 3-phosphate <=> D-Erythrose 4-phosphate + D-Xylulose 5-phosphate (R01067, EC 2.2.1.1). Catalysed by transketolase: Cvib_0765, Cvib_1035.
(2) D-Erythrose 4-phosphate + D-Fructose 6-phosphate <=> Sedoheptulose 7-phosphate + D-Glyceraldehyde 3-phosphate. Sedoheptulose 7-phosphate + D-Glyceraldehyde 3-phosphate <=> D-Erythrose 4-phosphate + D-Fructose 6-phosphate (R08575, EC 2.2.1.2). Catalysed by transaldolase: Cvib_1728.
(3) Sedoheptulose 7-phosphate + D-Glyceraldehyde 3-phosphate <=> D-Ribose 5-phosphate + D-Xylulose 5-phosphate (R01641, EC 2.2.1.1). Catalysed by transketolase: Cvib_0765, Cvib_1035.
(4) D-Xylulose 5-phosphate <=> D-Ribulose 5-phosphate. D-Ribulose 5-phosphate <=> D-Xylulose 5-phosphate (R01529, EC 5.1.3.1). Catalysed by ribulose-phosphate 3-epimerase: Cvib_1438.
(5) D-Ribulose 5-phosphate <=> D-Ribose 5-phosphate. D-Ribose 5-phosphate <=> D-Ribulose 5-phosphate (R01056, EC 5.3.1.6). Catalysed by ribose 5-phosphate isomerase B: Cvib_0896.

Reaction sequence 6:
(1) Oxaloacetate + Acetyl-CoA => Citrate. Citrate + CoA <=> Acetyl-CoA + H2O + Oxaloacetate (R00351, EC 2.3.3.1). Catalysed by citrate synthase: Cvib_0401.
(2) Citrate => Isocitrate. Citrate <=> cis-Aconitate + H2O (R01325, EC 4.2.1.3). Catalysed by aconitate hydratase 2 / 2-methylisocitrate dehydratase: Cvib_0598. Then: Isocitrate <=> cis-Aconitate + H2O (R01900, EC 4.2.1.3). Catalysed by aconitate hydratase 2 / 2-methylisocitrate dehydratase: Cvib_0598. Alternatively: Citrate <=> Isocitrate (R01324, EC 4.2.1.3). Catalysed by aconitate hydratase 2 / 2-methylisocitrate dehydratase: Cvib_0598.
(3) Isocitrate => 2-Oxoglutarate. Isocitrate + NADP+ <=> Oxalosuccinate + NADPH + H+ (R01899, EC 1.1.1.42). Catalysed by isocitrate dehydrogenase: Cvib_0507. Then: Oxalosuccinate <=> 2-Oxoglutarate + CO2 (R00268, EC 1.1.1.42). Catalysed by isocitrate dehydrogenase: Cvib_0507. Alternatively: Isocitrate + NADP+ <=> 2-Oxoglutarate + CO2 + NADPH + H+ (R00267, EC 1.1.1.42). Catalysed by isocitrate dehydrogenase: Cvib_0507.

Reaction sequence 7:
(1) L-Glutamate => L-Glutamyl 5-phosphate. ATP + L-Glutamate <=> ADP + L-Glutamyl 5-phosphate (R00239, EC 2.7.2.11). Catalysed by glutamate 5-kinase: Cvib_1293.
(2) L-Glutamyl 5-phosphate => L-Glutamate 5-semialdehyde. L-Glutamate 5-semialdehyde + Orthophosphate + NADP+ <=> L-Glutamyl 5-phosphate + NADPH + H+ (R03313, EC 1.2.1.41). Catalysed by glutamate-5-semialdehyde dehydrogenase: Cvib_1295.
(3) L-Glutamate 5-semialdehyde => (S)-1-Pyrroline-5-carboxylate. L-Glutamate 5-semialdehyde <=> (S)-1-Pyrroline-5-carboxylate + H2O (R03314). Non-enzymatic.
(4) (S)-1-Pyrroline-5-carboxylate => L-Proline. L-Proline + NADP+ <=> (S)-1-Pyrroline-5-carboxylate + NADPH + H+ (R01251, EC 1.5.1.2). Catalysed by pyrroline-5-carboxylate reductase: Cvib_0217.

Reaction sequence 8:
(1) Carbamoyl phosphate + L-Ornithine => L-Citrulline. Carbamoyl phosphate + L-Ornithine <=> Orthophosphate + L-Citrulline (R01398, EC 2.1.3.3). Catalysed by ornithine carbamoyltransferase: Cvib_0880.
(2) L-Citrulline + L-Aspartate => N-(L-Arginino)succinate. ATP + L-Citrulline + L-Aspartate <=> AMP + Diphosphate + N-(L-Arginino)succinate (R01954, EC 6.3.4.5). Catalysed by argininosuccinate synthase: Cvib_0882.
(3) N-(L-Arginino)succinate => L-Arginine + Fumarate. N-(L-Arginino)succinate <=> Fumarate + L-Arginine (R01086, EC 4.3.2.1). Catalysed by argininosuccinate lyase: Cvib_0883.

Reaction sequence 9:
(1) L-Serine => O-Acetyl-L-serine. L-Serine + Acetyl-CoA <=> O-Acetyl-L-serine + CoA (R00586, EC 2.3.1.30). Catalysed by serine O-acetyltransferase: Cvib_1254.
(2) O-Acetyl-L-serine + Hydrogen sulfide => L-Cysteine. O-Acetyl-L-serine + Hydrogen sulfide <=> L-Cysteine + Acetate (R00897, EC 2.5.1.47). Catalysed by cysteine synthase: Cvib_0300.

Reaction sequence 10 (genes listed for only part of it):
(1) L-Aspartate => 4-Phospho-L-aspartate. Reaction R00480 (Cvib_1702, Cvib_1626), as in step 1 of reaction sequence 3.
(2) 4-Phospho-L-aspartate => L-Aspartate 4-semialdehyde. Reaction R02291 (Cvib_0342), as in step 2 of reaction sequence 3.
(3) L-Aspartate 4-semialdehyde => (2S,4S)-4-Hydroxy-2,3,4,5-tetrahydrodipicolinate. L-Aspartate 4-semialdehyde + Pyruvate <=> (2S,4S)-4-Hydroxy-2,3,4,5-tetrahydrodipicolinate + H2O (R10147, EC 4.3.3.7). Catalysed by 4-hydroxy-tetrahydrodipicolinate synthase: Cvib_1403.
(4) (2S,4S)-4-Hydroxy-2,3,4,5-tetrahydrodipicolinate => 2,3,4,5-Tetrahydrodipicolinate. 2,3,4,5-Tetrahydrodipicolinate + NAD+ + H2O <=> (2S,4S)-4-Hydroxy-2,3,4,5-tetrahydrodipicolinate + NADH + H+ (R04198, EC 1.17.1.8). Catalysed by 4-hydroxy-tetrahydrodipicolinate reductase: Cvib_0390. Alternatively: 2,3,4,5-Tetrahydrodipicolinate + NADP+ + H2O <=> (2S,4S)-4-Hydroxy-2,3,4,5-tetrahydrodipicolinate + NADPH + H+ (R04199, EC 1.17.1.8). Catalysed by 4-hydroxy-tetrahydrodipicolinate reductase: Cvib_0390.
(5) 2,3,4,5-Tetrahydrodipicolinate => N-Succinyl-2-L-amino-6-oxoheptanedioate. Succinyl-CoA + 2,3,4,5-Tetrahydrodipicolinate + H2O <=> CoA + N-Succinyl-2-L-amino-6-oxoheptanedioate (R04365, EC 2.3.1.117). Catalysed by 2,3,4,5-tetrahydropyridine-2,6-dicarboxylate N-succinyltransferase: Cvib_0017.
(6) N-Succinyl-2-L-amino-6-oxoheptanedioate => N-Succinyl-LL-2,6-diaminoheptanedioate. N-Succinyl-LL-2,6-diaminoheptanedioate + 2-Oxoglutarate <=> N-Succinyl-2-L-amino-6-oxoheptanedioate + L-Glutamate (R04475, EC 2.6.1.17). Catalysed by acetylornithine/N-succinyldiaminopimelate aminotransferase: Cvib_1374.
(7) N-Succinyl-LL-2,6-diaminoheptanedioate => LL-2,6-Diaminoheptanedioate. Reaction R02734. No gene is listed for this step.
(8) LL-2,6-Diaminoheptanedioate <=> meso-2,6-Diaminoheptanedioate (R02735, EC 5.1.1.7). Catalysed by diaminopimelate epimerase: Cvib_1620.
(9) meso-2,6-Diaminoheptanedioate => L-Lysine. meso-2,6-Diaminoheptanedioate <=> L-Lysine + CO2 (R00451, EC 4.1.1.20). Catalysed by diaminopimelate decarboxylase: Cvib_0705.

Reaction sequence 11 (genes listed for only part of it):
(1) 5-Phospho-alpha-D-ribose 1-diphosphate => 1-(5-Phospho-D-ribosyl)-ATP. 1-(5-Phospho-D-ribosyl)-ATP + Diphosphate <=> ATP + 5-Phospho-alpha-D-ribose 1-diphosphate (R01071, EC 2.4.2.17). Catalysed by ATP phosphoribosyltransferase: Cvib_0307.
(2) 1-(5-Phospho-D-ribosyl)-ATP => Phosphoribosyl-AMP. Reaction R04035. No gene is listed for this step.
(3) Phosphoribosyl-AMP => 5-(5-Phospho-D-ribosylaminoformimino)-1-(5-phosphoribosyl)-imidazole-4-carboxamide. Phosphoribosyl-AMP + H2O <=> 5-(5-Phospho-D-ribosylaminoformimino)-1-(5-phosphoribosyl)-imidazole-4-carboxamide (R04037, EC 3.5.4.19). Catalysed by phosphoribosyl-AMP cyclohydrolase: Cvib_1481.
(4) 5-(5-Phospho-D-ribosylaminoformimino)-1-(5-phosphoribosyl)-imidazole-4-carboxamide <=> N-(5'-Phospho-D-1'-ribulosylformimino)-5-amino-1-(5''-phospho-D-ribosyl)-4-imidazolecarboxamide (R04640, EC 5.3.1.16). Catalysed by phosphoribosylformimino-5-aminoimidazole carboxamide ribotide isomerase: Cvib_1475.
(5) N-(5'-Phospho-D-1'-ribulosylformimino)-5-amino-1-(5''-phospho-D-ribosyl)-4-imidazolecarboxamide => D-erythro-1-(Imidazol-4-yl)glycerol 3-phosphate. N-(5'-Phospho-D-1'-ribulosylformimino)-5-amino-1-(5''-phospho-D-ribosyl)-4-imidazolecarboxamide + L-Glutamine <=> D-erythro-1-(Imidazol-4-yl)glycerol 3-phosphate + 1-(5'-Phosphoribosyl)-5-amino-4-imidazolecarboxamide + L-Glutamate (R04558, EC 4.3.2.10). Catalysed by imidazole glycerol-phosphate synthase subunit HisF: Cvib_1338; imidazole glycerol-phosphate synthase subunit HisH: Cvib_1476.
(6) D-erythro-1-(Imidazol-4-yl)glycerol 3-phosphate => 3-(Imidazol-4-yl)-2-oxopropyl phosphate. D-erythro-1-(Imidazol-4-yl)glycerol 3-phosphate <=> 3-(Imidazol-4-yl)-2-oxopropyl phosphate + H2O (R03457, EC 4.2.1.19). Catalysed by imidazoleglycerol-phosphate dehydratase: Cvib_1111.
(7) 3-(Imidazol-4-yl)-2-oxopropyl phosphate => L-Histidinol phosphate. L-Histidinol phosphate + 2-Oxoglutarate <=> 3-(Imidazol-4-yl)-2-oxopropyl phosphate + L-Glutamate (R03243, EC 2.6.1.9). Catalysed by histidinol-phosphate aminotransferase: Cvib_0754.
(8) L-Histidinol phosphate => L-Histidinol. L-Histidinol phosphate + H2O <=> L-Histidinol + Orthophosphate (R03013, EC 3.1.3.15). Catalysed by histidinol-phosphatase: Cvib_1247.
(9) L-Histidinol => L-Histidinal. L-Histidinol + NAD+ <=> L-Histidinal + NADH + H+ (R03012, EC 1.1.1.23). Catalysed by histidinol dehydrogenase: Cvib_0596.
(10) L-Histidinal => L-Histidine. L-Histidinal + H2O + NAD+ <=> L-Histidine + NADH + H+ (R01163, EC 1.1.1.23). Catalysed by histidinol dehydrogenase: Cvib_0596.

Reaction sequence 12 (genes listed for only part of it):
(1) L-Aspartate => 4-Phospho-L-aspartate. Reaction R00480 (Cvib_1702, Cvib_1626), as in step 1 of reaction sequence 3.
(2) 4-Phospho-L-aspartate => L-Aspartate 4-semialdehyde. Reaction R02291 (Cvib_0342), as in step 2 of reaction sequence 3.
(3) L-Aspartate 4-semialdehyde => L-Homoserine. Reaction R01773 (Cvib_1626), as in step 3 of reaction sequence 3. Alternatively: Reaction R01775 (Cvib_1626), as in step 3 of reaction sequence 3.
(4) L-Homoserine => O-Succinyl-L-homoserine. Succinyl-CoA + L-Homoserine <=> CoA + O-Succinyl-L-homoserine (R01777, EC 2.3.1.46). Catalysed by homoserine O-acetyltransferase/O-succinyltransferase: Cvib_1183.
(5) O-Succinyl-L-homoserine => L-Cystathionine. Reaction R03260. No gene is listed for this step.
(6) From the product of step 3: L-Homoserine => O-Phospho-L-homoserine. Reaction R01771 (Cvib_1629), as in step 4 of reaction sequence 3.
(7) O-Phospho-L-homoserine => L-Cystathionine. Reaction R13363. No gene is listed for this step.
(8) L-Cystathionine => L-Homocysteine. Reaction R01286. No gene is listed for this step.
(9) L-Homocysteine => L-Methionine. 5-Methyltetrahydrofolate + L-Homocysteine <=> Tetrahydrofolate + L-Methionine (R00946, EC 2.1.1.13). Catalysed by 5-methyltetrahydrofolate--homocysteine methyltransferase: Cvib_0382.

Reaction sequence 13 (genes listed for only part of it):
(1) Phosphoenolpyruvate + D-Erythrose 4-phosphate => 2-Dehydro-3-deoxy-D-arabino-heptonate 7-phosphate. Phosphoenolpyruvate + D-Erythrose 4-phosphate + H2O <=> 2-Dehydro-3-deoxy-D-arabino-heptonate 7-phosphate + Orthophosphate (R01826, EC 2.5.1.54). Catalysed by 3-deoxy-7-phosphoheptulonate synthase: Cvib_0784.
(2) 2-Dehydro-3-deoxy-D-arabino-heptonate 7-phosphate => 3-Dehydroquinate. 2-Dehydro-3-deoxy-D-arabino-heptonate 7-phosphate <=> 3-Dehydroquinate + Orthophosphate (R03083, EC 4.2.3.4). Catalysed by 3-dehydroquinate synthase: Cvib_1226.
(3) 3-Dehydroquinate => 3-Dehydroshikimate. 3-Dehydroquinate <=> 3-Dehydroshikimate + H2O (R03084, EC 4.2.1.10). Catalysed by 3-dehydroquinate dehydratase II: Cvib_0958.
(4) 3-Dehydroshikimate => Shikimate. Reaction R02413. No gene is listed for this step.
(5) Shikimate => Shikimate 3-phosphate. ATP + Shikimate <=> ADP + Shikimate 3-phosphate (R02412, EC 2.7.1.71). Catalysed by shikimate kinase: Cvib_1225.
(6) Shikimate 3-phosphate => 5-O-(1-Carboxyvinyl)-3-phosphoshikimate. Phosphoenolpyruvate + Shikimate 3-phosphate <=> Orthophosphate + 5-O-(1-Carboxyvinyl)-3-phosphoshikimate (R03460, EC 2.5.1.19). Catalysed by 3-phosphoshikimate 1-carboxyvinyltransferase: Cvib_0349.
(7) 5-O-(1-Carboxyvinyl)-3-phosphoshikimate => Chorismate. 5-O-(1-Carboxyvinyl)-3-phosphoshikimate <=> Chorismate + Orthophosphate (R01714, EC 4.2.3.5). Catalysed by chorismate synthase: Cvib_1253.

Reaction sequence 14 (genes listed for only part of it):
(1) Glycerone phosphate <=> D-Glyceraldehyde 3-phosphate. D-Glyceraldehyde 3-phosphate <=> Glycerone phosphate (R01015, EC 5.3.1.1). Catalysed by triosephosphate isomerase (TIM): Cvib_1275.
(2) D-Glyceraldehyde 3-phosphate <=> 3-Phospho-D-glyceroyl phosphate. D-Glyceraldehyde 3-phosphate + Orthophosphate + NAD+ <=> 3-Phospho-D-glyceroyl phosphate + NADH + H+ (R01061, EC 1.2.1.12). Catalysed by glyceraldehyde 3-phosphate dehydrogenase (phosphorylating): Cvib_1310.
(3) 3-Phospho-D-glyceroyl phosphate <=> 3-Phospho-D-glycerate. ATP + 3-Phospho-D-glycerate <=> ADP + 3-Phospho-D-glyceroyl phosphate (R01512, EC 2.7.2.3). Catalysed by phosphoglycerate kinase: Cvib_1766.
(4) 3-Phospho-D-glycerate <=> 2-Phospho-D-glycerate. 2-Phospho-D-glycerate <=> 3-Phospho-D-glycerate (R01518, EC 5.4.2.11). Catalysed by 2,3-bisphosphoglycerate-dependent phosphoglycerate mutase: Cvib_0557.
(5) 2-Phospho-D-glycerate <=> Phosphoenolpyruvate. 2-Phospho-D-glycerate <=> Phosphoenolpyruvate + H2O (R00658, EC 4.2.1.11). Catalysed by enolase 1/2/3: Cvib_1615.
(6) Phosphoenolpyruvate => Pyruvate. Reaction R00200. No gene is listed for this step.

Reaction sequence 15 (genes listed for only part of it):
(1) Pyruvate => (R)-2-Methylmalate. Reaction R07399. No gene is listed for this step.
(2) (R)-2-Methylmalate => 2-Methylmaleate. (R)-2-Methylmalate <=> 2-Methylmaleate + H2O (R03896, EC 4.2.1.35). Catalysed by 3-isopropylmalate/(R)-2-methylmalate dehydratase large subunit: Cvib_1175; 3-isopropylmalate/(R)-2-methylmalate dehydratase small subunit: Cvib_1176.
(3) 2-Methylmaleate => D-erythro-3-Methylmalate. 2-Methylmaleate + H2O <=> D-erythro-3-Methylmalate (R03898, EC 4.2.1.35). Catalysed by 3-isopropylmalate/(R)-2-methylmalate dehydratase large subunit: Cvib_1175; 3-isopropylmalate/(R)-2-methylmalate dehydratase small subunit: Cvib_1176.
(4) D-erythro-3-Methylmalate => 2-Oxobutanoate. 2-Oxobutanoate + CO2 + NADH + H+ <=> D-erythro-3-Methylmalate + NAD+ (R00994, EC 1.1.1.85). Catalysed by 3-isopropylmalate dehydrogenase: Cvib_1173.

Reaction sequence 16 (genes listed for only part of it):
(1) D-Ribulose 5-phosphate + Formaldehyde <=> D-arabino-Hex-3-ulose 6-phosphate. Reaction R05338. No gene is listed for this step.
(2) D-arabino-Hex-3-ulose 6-phosphate <=> D-Fructose 6-phosphate. Reaction R05339. No gene is listed for this step.
(3) D-Fructose 6-phosphate <=> D-Fructose 1,6-bisphosphate. ATP + D-Fructose 6-phosphate <=> ADP + D-Fructose 1,6-bisphosphate (R00756, EC 2.7.1.11). Catalysed by 6-phosphofructokinase 1: Cvib_1390, Cvib_1665.
(4) D-Fructose 1,6-bisphosphate <=> D-Glyceraldehyde 3-phosphate. D-Fructose 1,6-bisphosphate <=> Glycerone phosphate + D-Glyceraldehyde 3-phosphate (R01068, EC 4.1.2.13). Catalysed by fructose-bisphosphate aldolase, class II: Cvib_0892.

Further reactions:
- L-Methionine => S-Adenosyl-L-methionine. Orthophosphate + Diphosphate + S-Adenosyl-L-methionine <=> ATP + L-Methionine + H2O (R00177, EC 2.5.1.6). Catalysed by S-adenosylmethionine synthetase: Cvib_1121.
- O-Phospho-L-serine => L-Serine. O-Phospho-L-serine + H2O <=> L-Serine + Orthophosphate (R00582, EC 3.1.3.3). Catalysed by phosphoserine phosphatase: Cvib_1591.
- Prephenate => Phenylpyruvate. Prephenate <=> Phenylpyruvate + H2O + CO2 (R01373, EC 4.2.1.51). Catalysed by prephenate dehydratase: Cvib_1433.
- Phenylpyruvate => L-Phenylalanine. L-Phenylalanine + 2-Oxoglutarate <=> Phenylpyruvate + L-Glutamate (R00694, EC 2.6.1.1, 2.6.1.9). Catalysed by aspartate aminotransferase: Cvib_0768; histidinol-phosphate aminotransferase: Cvib_0754.
- Prephenate => 3-(4-Hydroxyphenyl)pyruvate. Prephenate + NAD+ <=> 3-(4-Hydroxyphenyl)pyruvate + CO2 + NADH + H+ (R01728, EC 1.3.1.12). Catalysed by prephenate dehydrogenase: Cvib_1692.
- 3-(4-Hydroxyphenyl)pyruvate => L-Tyrosine. L-Tyrosine + 2-Oxoglutarate <=> 3-(4-Hydroxyphenyl)pyruvate + L-Glutamate (R00734, EC 2.6.1.1, 2.6.1.9). Catalysed by aspartate aminotransferase: Cvib_0768; histidinol-phosphate aminotransferase: Cvib_0754.
- L-Arogenate => L-Phenylalanine. L-Arogenate <=> L-Phenylalanine + H2O + CO2 (R00691, EC 4.2.1.51). Catalysed by prephenate dehydratase: Cvib_1433.
- L-Serine + L-Homocysteine => L-Cystathionine. L-Serine + L-Homocysteine <=> L-Cystathionine + H2O (R01290, EC 4.2.1.22). Catalysed by cystathionine beta-synthase: Cvib_0346.
- D-Ribose 5-phosphate => 5-Phospho-alpha-D-ribose 1-diphosphate. ATP + D-Ribose 5-phosphate <=> AMP + 5-Phospho-alpha-D-ribose 1-diphosphate (R01049, EC 2.7.6.1). Catalysed by ribose-phosphate pyrophosphokinase: Cvib_0712.
- Pyruvate => Oxaloacetate. ATP + Pyruvate + HCO3- <=> ADP + Orthophosphate + Oxaloacetate (R00344, EC 6.4.1.1). Catalysed by pyruvate carboxylase subunit B: Cvib_1018.
- 3-Methyl-2-oxobutanoic acid => alpha-Isopropylmalate. alpha-Isopropylmalate + CoA <=> Acetyl-CoA + 3-Methyl-2-oxobutanoic acid + H2O (R01213, EC 2.3.3.13). Catalysed by 2-isopropylmalate synthase: Cvib_0205, Cvib_1174, Cvib_1177.
- alpha-Isopropylmalate => (2R,3S)-3-Isopropylmalate. (2R,3S)-3-Isopropylmalate <=> alpha-Isopropylmalate (R10170, EC 4.2.1.33). Catalysed by 3-isopropylmalate/(R)-2-methylmalate dehydratase large subunit: Cvib_1175; 3-isopropylmalate/(R)-2-methylmalate dehydratase small subunit: Cvib_1176.
- (2R,3S)-3-Isopropylmalate => 4-Methyl-2-oxopentanoate. (2R,3S)-3-Isopropylmalate + NAD+ <=> 4-Methyl-2-oxopentanoate + CO2 + NADH + H+ (R10052, EC 1.1.1.85). Catalysed by 3-isopropylmalate dehydrogenase: Cvib_1173.
- L-Aspartate <=> Oxaloacetate. L-Aspartate + 2-Oxoglutarate <=> Oxaloacetate + L-Glutamate (R00355, EC 2.6.1.1). Catalysed by aspartate aminotransferase: Cvib_0768.
- L-Aspartate => L-Asparagine. ATP + L-Aspartate + L-Glutamine + H2O <=> AMP + Diphosphate + L-Asparagine + L-Glutamate (R00578, EC 6.3.5.4). Catalysed by asparagine synthase (glutamine-hydrolysing): Cvib_0642.
- L-Glutamate => L-Glutamine. ATP + L-Glutamate + Ammonia <=> ADP + Orthophosphate + L-Glutamine (R00253, EC 6.3.1.2). Catalysed by glutamine synthetase: Cvib_1230.
- L-Glutamine => L-Glutamate. 2 L-Glutamate + NADP+ <=> L-Glutamine + 2-Oxoglutarate + NADPH + H+ (R00114, EC 1.4.1.13). Catalysed by glutamate synthase (NADPH) large chain: Cvib_0558; glutamate synthase (NADPH) small chain: Cvib_0559, Cvib_1478.
- Glycine <=> L-Serine. 5,10-Methylenetetrahydrofolate + Glycine + H2O <=> Tetrahydrofolate + L-Serine (R00945, EC 2.1.2.1). Catalysed by glycine hydroxymethyltransferase: Cvib_1381.
- (S)-1-Pyrroline-5-carboxylate => L-Proline. L-Proline + NAD+ <=> (S)-1-Pyrroline-5-carboxylate + NADH + H+ (R01248, EC 1.5.1.2). Catalysed by pyrroline-5-carboxylate reductase: Cvib_0217.
- O-Phospho-L-serine => L-Cysteine. O-Phospho-L-serine + Hydrogen sulfide <=> L-Cysteine + Orthophosphate (R07274, EC 2.5.1.47). Catalysed by cysteine synthase: Cvib_0300.
- L-Histidinol => L-Histidine. L-Histidinol + 2 NAD+ + H2O <=> L-Histidine + 2 NADH + 2 H+ (R01158, EC 1.1.1.23). Catalysed by histidinol dehydrogenase: Cvib_0596.
- L-Leucine <=> 4-Methyl-2-oxopentanoate. L-Leucine + 2-Oxoglutarate <=> 4-Methyl-2-oxopentanoate + L-Glutamate (R01090, EC 2.6.1.42). Catalysed by branched-chain amino acid aminotransferase: Cvib_1391.

The pathway described above: Biosynthesis of amino acids - Chlorobium phaeovibrioides
KEGG pathway pvi01230
Class: Pathway map

This map presents a modular architecture of the biosynthesis pathways of twenty amino acids, which may be viewed as consisting of the core part and its extensions. The core part is the KEGG module for conversion of three-carbon compounds from glyceraldehyde-3P to pyruvate, together with the pathways around serine and glycine. This KEGG module is the most conserved one in the KEGG MODULE database and is found in almost all the completely sequenced genomes. The extensions are the pathways containing the reaction modules RM001, RM033, RM032, and RM002 for biosynthesis of branched-chain amino acids (left) and basic amino acids (bottom), and the pathways for biosynthesis of histidine and aromatic amino acids (top right). It is interesting to note that the so-called essential amino acids that cannot be synthesized in human and other organisms generally appear in these extensions. Furthermore, the bottom extension of basic amino acids appears to be most divergent containing multiple pathways for lysine biosynthesis and multiple gene sets for arginine biosynthesis.

Modules complete in this genome:
- Valine/isoleucine biosynthesis, pyruvate => valine / 2-oxobutanoate => isoleucine (M00019)
- Cysteine biosynthesis, serine => cysteine (M00021)
- Tryptophan biosynthesis, chorismate => tryptophan (M00023)
- Ornithine biosynthesis, glutamate => ornithine (M00028)
- Citrate cycle, first carbon oxidation, oxaloacetate => 2-oxoglutarate (M00010)
- PRPP biosynthesis, ribose-5P => PRPP (M00005)
- Pentose phosphate pathway, non-oxidative phase, fructose-6P => ribose-5P (M00007)
- Proline biosynthesis, glutamate => proline (M00015)
- Threonine biosynthesis, aspartate => homoserine => threonine (M00018)
- Leucine biosynthesis, 2-oxoisovalerate => 2-oxoisocaproate (M00432)
- Arginine biosynthesis, ornithine => arginine (M00844)
